One subsystem of Model Exported from COBRA Toolbox (emilpaulitz/PCM), a genome-scale metabolic model of an organism or community that the file does not name: 10 reactions and 5 genes.

1. L-tyrosine:2-oxoglutarate aminotransferase, EC 2.6.1.1, 2.6.1.9
   alpha-Ketoglutarate, 2-Oxoglutarate + H+, proton + L-Tyrosine + 0.00417876 prot_P0DI07 → Glutamate + 3-(4-Hydroxyphenyl)pyruvate  (chloroplast)
   Genes: At1g71920
   Rhea 15093, 15094; KEGG R00734; MetaNetX MNXR105000

2. L-tyrosine:2-oxoglutarate aminotransferase (reversible), EC 2.6.1.1, 2.6.1.9
   Glutamate + 3-(4-Hydroxyphenyl)pyruvate + 0.0225682 prot_P0DI07 → alpha-Ketoglutarate, 2-Oxoglutarate + H+, proton + L-Tyrosine  (chloroplast)
   Genes: At1g71920
   Rhea 15093, 15094; KEGG R00734; MetaNetX MNXR105000

3. L-tyrosine:2-oxoglutarate aminotransferase, EC 2.6.1.1, 2.6.1.9
   alpha-Ketoglutarate, 2-Oxoglutarate + H+, proton + L-Tyrosine + 0.00456989 prot_Q9SIE1 → Glutamate + 3-(4-Hydroxyphenyl)pyruvate  (chloroplast)
   Genes: At2g22250
   Rhea 15093, 15094; KEGG R00734; MetaNetX MNXR105000

4. L-tyrosine:2-oxoglutarate aminotransferase (reversible), EC 2.6.1.1, 2.6.1.9
   Glutamate + 3-(4-Hydroxyphenyl)pyruvate + 0.0246806 prot_Q9SIE1 → alpha-Ketoglutarate, 2-Oxoglutarate + H+, proton + L-Tyrosine  (chloroplast)
   Genes: At2g22250
   Rhea 15093, 15094; KEGG R00734; MetaNetX MNXR105000

5. L-tyrosine:2-oxoglutarate aminotransferase, EC 2.6.1.1, 2.6.1.9
   alpha-Ketoglutarate, 2-Oxoglutarate + H+, proton + L-Tyrosine + 0.00446514 prot_P46248 → Glutamate + 3-(4-Hydroxyphenyl)pyruvate  (chloroplast)
   Genes: At4g31990
   Rhea 15093, 15094; KEGG R00734; MetaNetX MNXR105000

6. L-tyrosine:2-oxoglutarate aminotransferase (reversible), EC 2.6.1.1, 2.6.1.9
   Glutamate + 3-(4-Hydroxyphenyl)pyruvate + 0.0241149 prot_P46248 → alpha-Ketoglutarate, 2-Oxoglutarate + H+, proton + L-Tyrosine  (chloroplast)
   Genes: At4g31990
   Rhea 15093, 15094; KEGG R00734; MetaNetX MNXR105000

7. L-tyrosine:2-oxoglutarate aminotransferase, EC 2.6.1.1, 2.6.1.9
   alpha-Ketoglutarate, 2-Oxoglutarate + H+, proton + L-Tyrosine + 0.00417876 prot_B9DHD3 → Glutamate + 3-(4-Hydroxyphenyl)pyruvate  (chloroplast)
   Genes: At5g10330
   Rhea 15093, 15094; KEGG R00734; MetaNetX MNXR105000

8. L-tyrosine:2-oxoglutarate aminotransferase (reversible), EC 2.6.1.1, 2.6.1.9
   Glutamate + 3-(4-Hydroxyphenyl)pyruvate + 0.0225682 prot_B9DHD3 → alpha-Ketoglutarate, 2-Oxoglutarate + H+, proton + L-Tyrosine  (chloroplast)
   Genes: At5g10330
   Rhea 15093, 15094; KEGG R00734; MetaNetX MNXR105000

9. L-tyrosine:2-oxoglutarate aminotransferase, EC 2.6.1.1, 2.6.1.9
   alpha-Ketoglutarate, 2-Oxoglutarate + H+, proton + L-Tyrosine + 0.00438656 prot_P46644 → Glutamate + 3-(4-Hydroxyphenyl)pyruvate  (chloroplast)
   Genes: At5g11520
   Rhea 15093, 15094; KEGG R00734; MetaNetX MNXR105000

10. L-tyrosine:2-oxoglutarate aminotransferase (reversible), EC 2.6.1.1, 2.6.1.9
   Glutamate + 3-(4-Hydroxyphenyl)pyruvate + 0.0236905 prot_P46644 → alpha-Ketoglutarate, 2-Oxoglutarate + H+, proton + L-Tyrosine  (chloroplast)
   Genes: At5g11520
   Rhea 15093, 15094; KEGG R00734; MetaNetX MNXR105000

Genes: At1g71920, At2g22250, At4g31990, At5g10330, At5g11520

Subsystem: MetaCyc:3-(4-hydroxyphenyl)pyruvate biosynthesis